One subsystem of Path2Models BMID000000141246, a genome-scale metabolic model of Plasmodium falciparum (isolate HB3): 23 reactions and 37 genes.
The model assigns no subsystems; reactions are grouped by the KEGG pathway of their KEGG reaction, so a group may be only a fragment of its pathway. Arrows are two-way because the pipeline did not curate directions.

reaction | equation | compartment | EC | gene rule | PMID
selenophosphate:O-phospho-L-seryl-tRNA(Sec) selenium transferase | selenophosphate + H2O + O-Phosphoseryl-tRNA(Sec) <=> 2 phosphate + L-selenocysteinyl-tRNA(Sec) | intracellular | 2.9.1.2 | PFHG_04435 | -
10-Formyltetrahydrofolate:L-methionyl-tRNA N-formyltransferase | (6S)-5,6,7,8-tetrahydrofolate + N-formylmethionyl-tRNA(fMet) <=> 10-formyltetrahydrofolate(2-) + Met-tRNA(Met) | intracellular | 2.1.2.9 | PFHG_02361 | -
L-Methionine:tRNAMet ligase (AMP-forming) | H(+) + diphosphate(3-) + AMP + Met-tRNA(Met) <=> ATP + L-methionine zwitterion + tRNA(Met) | intracellular | 6.1.1.10 | PFHG_01338 or PFHG_01560 | -
L-glutamate:tRNA(Glu) ligase (AMP-forming) | ATP + L-glutamate + tRNA(Glu) <=> diphosphate(3-) + AMP + L-glutamyl-tRNA(Glu) | intracellular | 6.1.1.17, 6.1.1.24 | PFHG_03012 or PFHG_04126 | -
L-Isoleucine:tRNA(Ile) ligase (AMP-forming) | H(+) + diphosphate(3-) + AMP + L-isoleucyl-tRNA(Ile) <=> L-isoleucine zwitterion + ATP + tRNA(Ile) | intracellular | 6.1.1.5 | PFHG_02839 | -
L-Asparagine:tRNA(Asn) ligase (AMP-forming) | H(+) + diphosphate(3-) + AMP + Asn-tRNA(Asn) <=> L-asparagine zwitterion + ATP + tRNA(Asn) | intracellular | 6.1.1.22 | PFHG_00933 or PFHG_04884 | -
L-Histidine:tRNA(His) ligase (AMP-forming) | H(+) + diphosphate(3-) + AMP + L-histidyl-tRNA(His) <=> L-histidine zwitterion + ATP + tRNA(His) | intracellular | 6.1.1.21 | PFHG_01730 or PFHG_02225 | -
L-Phenylalanine:tRNA(Ala) ligase (AMP-forming) | H(+) + diphosphate(3-) + AMP + L-phenylalanyl-tRNA(Phe) <=> ATP + tRNA(Phe) + L-phenylalanine | intracellular | 6.1.1.20 | PFHG_00378 or PFHG_01029 or PFHG_01204 or PFHG_01742 | -
L-Arginine:tRNA(Arg) ligase (AMP-forming) | 2 H(+) + diphosphate(3-) + AMP + Arg-tRNA(Arg) <=> ATP + L-argininium(1+) + tRNA(Arg) | intracellular | 6.1.1.19 | PFHG_04399 | -
L-Glutamine:tRNA(Gln) ligase (AMP-forming) | H(+) + diphosphate(3-) + AMP + Gln-tRNA(Gln) <=> ATP + L-glutamine zwitterion + tRNA(Gln) | intracellular | 6.1.1.18 | PFHG_02828 | -
L-Cysteine:tRNA(Cys) ligase (AMP-forming) | H(+) + ATP + L-cysteine zwitterion + tRNA(Cys) <=> diphosphate(3-) + AMP + L-cysteinyl-tRNA(Cys) | intracellular | 6.1.1.16 | PFHG_02601 | -
glycine:tRNA(Gly) ligase (AMP-forming) | H(+) + diphosphate(3-) + AMP + glycyl-tRNA(Gly) <=> glycine + ATP + tRNA(Gly) | intracellular | 6.1.1.14 | PFHG_03139 | -
L-Aspartate:tRNA(Asp) ligase (AMP-forming) | ATP + L-aspartate(1-) + tRNA(Asp) <=> diphosphate(3-) + AMP + L-aspartyl-tRNA(Asn) | intracellular | 6.1.1.12, 6.1.1.23 | PFHG_00206 or PFHG_04801 | -
L-Serine:tRNA(Ser) ligase (AMP-forming) | H(+) + diphosphate(3-) + AMP + L-seryl-tRNA(Ser) <=> ATP + L-serine + tRNA(Ser) | intracellular | 6.1.1.11 | PFHG_03188 or PFHG_04098 | -
L-serine:tRNASec ligase (AMP-forming) | H(+) + ATP + L-serine + tRNA(Sec) <=> diphosphate(3-) + AMP + L-seryl-tRNA(Sec) | intracellular | 6.1.1.11 | PFHG_03188 or PFHG_04098 | -
L-Valine:tRNAVal ligase (AMP-forming) | H(+) + diphosphate(3-) + AMP + L-valyl-tRNA(Val) <=> L-valine zwitterion + ATP + tRNA(Val) | intracellular | 6.1.1.9 | PFHG_02034 or PFHG_03219 | -
L-Alanine:tRNA(Ala) ligase (AMP-forming) | H(+) + diphosphate(3-) + AMP + Ala-tRNA(Ala) <=> ATP + L-alanine zwitterion + tRNA(Ala) | intracellular | 6.1.1.7 | PFHG_04153 | -
L-Lysine:tRNALys ligase (AMP-forming) | H(+) + ATP + L-lysinium(1+) + MNXM95609 <=> diphosphate(3-) + AMP + L-lysyl-tRNA(Lys) | intracellular | 6.1.1.6 | PFHG_03021 or PFHG_03319 | -
L-Leucine:tRNA(Leu) ligase (AMP-forming) | H(+) + diphosphate(3-) + AMP + Leu-tRNA(Leu) <=> L-leucine zwitterion + ATP + tRNA(Leu) | intracellular | 6.1.1.4 | PFHG_01130 or PFHG_02762 | -
L-Threonine:tRNA(Thr) ligase (AMP-forming) | H(+) + diphosphate(3-) + AMP + L-threonyl-tRNA(Thr) <=> L-threonine zwitterion + ATP + tRNA(Thr) | intracellular | 6.1.1.3 | PFHG_03507 | -
L-Tryptophan -tRNA(Trp) ligase (AMP-forming) | H(+) + diphosphate(3-) + AMP + L-tryptophyl-tRNA(Trp) <=> ATP + tRNA(Trp) + L-tryptophan zwitterion | intracellular | 6.1.1.2 | PFHG_02937 or PFHG_04466 | -
L-Tyrosine:tRNA(Tyr) ligase (AMP-forming) | H(+) + diphosphate(3-) + AMP + L-tyrosyl-tRNA(Tyr) <=> ATP + L-tyrosine zwitterion + tRNA(Tyr) | intracellular | 6.1.1.1 | PFHG_02626 or PFHG_04046 | -
L-proline:tRNA(Pro) ligase (AMP-forming) | H(+) + diphosphate(3-) + AMP + L-prolyl-tRNA(Pro) <=> L-proline + ATP + tRNA(Pro) | intracellular | 6.1.1.15 | PFHG_01382 or PFHG_02803 | -

Genes: PFHG_04435, PFHG_02361, PFHG_03012, PFHG_04126, PFHG_02839, PFHG_00933, PFHG_04884, PFHG_01730, PFHG_02225, PFHG_00378, PFHG_01029, PFHG_01204, PFHG_01742, PFHG_04399, PFHG_02828, PFHG_02601, PFHG_03139, PFHG_00206, PFHG_04801, PFHG_03188, PFHG_04098, PFHG_01338, PFHG_01560, PFHG_02034, PFHG_03219, PFHG_04153, PFHG_03021, PFHG_03319, PFHG_01130, PFHG_02762, PFHG_03507, PFHG_02937, PFHG_04466, PFHG_02626, PFHG_04046, PFHG_01382, PFHG_02803

Subsystem: Aminoacyl-tRNA biosynthesis